Benzoate degradation - Pseudomonas sp. UW4
KEGG pathway ppuu00362
Organism: Pseudomonas sp. UW4 (Prokaryotes > Bacteria > other Gammaproteobacteria > Pseudomonas)
Derived from the reference map by orthology, which does not show that the pathway is active here.
Class: Metabolism > Xenobiotics biodegradation and metabolism

## Catechol ortho-cleavage, catechol => 3-oxoadipate (module M00568, complete in this genome)
1) Catechol => cis,cis-Muconate. Catechol + Oxygen <=> cis,cis-Muconate (R00817, EC 1.13.11.1). Catalysed by catechol 1,2-dioxygenase: catA (PputUW4_03259).
2) cis,cis-Muconate <=> (S)-5-Oxo-2,5-dihydrofuran-2-acetate (R06989, EC 5.5.1.1). Catalysed by muconate cycloisomerase: catB (PputUW4_03261).
3) (S)-5-Oxo-2,5-dihydrofuran-2-acetate <=> 2-Oxo-2,3-dihydrofuran-5-acetate (R06990, EC 5.3.3.4). Catalysed by muconolactone D-isomerase: catC (PputUW4_03260).
4) 2-Oxo-2,3-dihydrofuran-5-acetate => 3-Oxoadipate. 2-Oxo-2,3-dihydrofuran-5-acetate + H2O <=> 3-Oxoadipate (R02991, EC 3.1.1.24). Catalysed by 3-oxoadipate enol-lactonase: pcaD1 (PputUW4_01207), PputUW4_03981.

## Further reactions
- Cyclohexane-1-carboxylate => trans-4-Hydroxycyclohexanecarboxylate. Cyclohexane-1-carboxylate + 2 Reduced ferredoxin + Oxygen + 2 H+ <=> trans-4-Hydroxycyclohexanecarboxylate + 2 Oxidized ferredoxin + H2O (R13327, EC 1.14.15.40). Catalysed by ferredoxin, 2Fe-2S: fdx (PputUW4_00933).
- 2-Hydroxy-2,4-pentadienoate => 4-Hydroxy-2-oxopentanoate. 2-Hydroxy-2,4-pentadienoate + H2O <=> 4-Hydroxy-2-oxopentanoate (R02601, EC 4.2.1.80). Catalysed by 2-oxopent-4-enoate/cis-2-oxohex-4-enoate hydratase: mhpD (PputUW4_01660).
- 4-Hydroxy-2-oxopentanoate => Acetaldehyde + Pyruvate. Acetaldehyde + Pyruvate <=> 4-Hydroxy-2-oxopentanoate (R00750, EC 4.1.3.39). Catalysed by 4-hydroxy-2-oxovalerate/4-hydroxy-2-oxohexanoate aldolase: mhpE (PputUW4_01662).
- Acetaldehyde <=> Acetyl-CoA. Acetaldehyde + CoA + NAD+ <=> Acetyl-CoA + NADH + H+ (R00228, EC 1.2.1.10). Catalysed by acetaldehyde/propanal dehydrogenase: mhpF (PputUW4_01661).
- 2-Hydroxymuconate <=> gamma-Oxalocrotonate (R03966, EC 5.3.2.6). Catalysed by 4-oxalocrotonate tautomerase: dmpI (PputUW4_00243).
- Benzene-1,2,4-triol => 3-Hydroxy-cis,cis-muconate. Benzene-1,2,4-triol + Oxygen <=> 3-Hydroxy-cis,cis-muconate (R04061, EC 1.13.11.37). Catalysed by hydroxyquinol 1,2-dioxygenase: PputUW4_02734.
- 2-Maleylacetate => 3-Oxoadipate. 3-Oxoadipate + NAD+ <=> 2-Maleylacetate + NADH + H+ (R02988, EC 1.3.1.32). Catalysed by maleylacetate reductase: tftE (PputUW4_02735).
- 3-Oxoadipyl-CoA => Succinyl-CoA + Acetyl-CoA. Succinyl-CoA + Acetyl-CoA <=> CoA + 3-Oxoadipyl-CoA (R00829, EC 2.3.1.16, 2.3.1.174). Catalysed by acetyl-CoA acyltransferase: PputUW4_01341, fadA (PputUW4_03522); 3-oxoadipyl-CoA thiolase: pcaF (PputUW4_01203).
- 2-Maleylacetate => 3-Oxoadipate. 3-Oxoadipate + NADP+ <=> 2-Maleylacetate + NADPH + H+ (R02989, EC 1.3.1.32). Catalysed by maleylacetate reductase: tftE.
- 3,4-Dihydroxybenzoate => 3-Carboxy-cis,cis-muconate. 3,4-Dihydroxybenzoate + Oxygen <=> 3-Carboxy-cis,cis-muconate (R01631, EC 1.13.11.3). Catalysed by protocatechuate 3,4-dioxygenase, alpha subunit: pcaG (PputUW4_01205); protocatechuate 3,4-dioxygenase, beta subunit: pcaH (PputUW4_01204).
- 3-Carboxy-cis,cis-muconate => 2-Carboxy-2,5-dihydro-5-oxofuran-2-acetate. 2-Carboxy-2,5-dihydro-5-oxofuran-2-acetate <=> 3-Carboxy-cis,cis-muconate (R03307, EC 5.5.1.2). Catalysed by 3-carboxy-cis,cis-muconate cycloisomerase: pcaB1 (PputUW4_01206), pcaB2 (PputUW4_02986).
- 2-Carboxy-2,5-dihydro-5-oxofuran-2-acetate <=> 2-Oxo-2,3-dihydrofuran-5-acetate. 2-Carboxy-2,5-dihydro-5-oxofuran-2-acetate <=> 2-Oxo-2,3-dihydrofuran-5-acetate + CO2 (R03470, EC 4.1.1.44). Catalysed by 4-carboxymuconolactone decarboxylase: pcaC1 (PputUW4_01208), PputUW4_00757, pcaC2 (PputUW4_03200), PputUW4_02266.
- Parapyruvate => Pyruvate. Parapyruvate <=> 2 Pyruvate (R00008, EC 4.1.3.17). Catalysed by 4-hydroxy-4-methyl-2-oxoglutarate aldolase: PputUW4_03333.
- 4-Hydroxybenzoate <=> 3,4-Dihydroxybenzoate. 4-Hydroxybenzoate + Oxygen + NADPH + H+ <=> 3,4-Dihydroxybenzoate + NADP+ + H2O (R01298, EC 1.14.13.2). Catalysed by p-hydroxybenzoate 3-monooxygenase: pobA (PputUW4_04363).
- 4-Hydroxybenzoyl-CoA => 4-Hydroxybenzoate. 4-Hydroxybenzoyl-CoA + H2O <=> 4-Hydroxybenzoate + CoA (R01301, EC 3.1.2.23). Catalysed by 4-hydroxybenzoyl-CoA thioesterase: PputUW4_04295.
- 3-Hydroxypimeloyl-CoA => 3-Oxopimeloyl-CoA. 3-Hydroxypimeloyl-CoA + NAD+ <=> 3-Oxopimeloyl-CoA + NADH + H+ (R05305, EC 1.1.1.35). Catalysed by 3-hydroxyacyl-CoA dehydrogenase / enoyl-CoA hydratase / 3-hydroxybutyryl-CoA epimerase: fadJ (PputUW4_03683); 3-hydroxyacyl-CoA dehydrogenase / enoyl-CoA hydratase / 3-hydroxybutyryl-CoA epimerase / enoyl-CoA isomerase: fadB (PputUW4_03523).
- 3-Oxopimeloyl-CoA => Glutaryl-CoA. 3-Oxopimeloyl-CoA + CoA <=> Glutaryl-CoA + Acetyl-CoA (R05586, EC 2.3.1.16). Catalysed by acetyl-CoA acyltransferase: PputUW4_01341, fadA.
- Glutaryl-CoA => Crotonoyl-CoA. Glutaryl-CoA + Electron-transferring flavoprotein <=> Crotonoyl-CoA + Reduced electron-transferring flavoprotein + CO2 (R02488, EC 1.3.8.6). Catalysed by glutaryl-CoA dehydrogenase: mmgC (PputUW4_00108).
- Crotonoyl-CoA => (S)-3-Hydroxybutanoyl-CoA. (S)-3-Hydroxybutanoyl-CoA <=> Crotonoyl-CoA + H2O (R03026, EC 4.2.1.17). Catalysed by enoyl-CoA hydratase: PputUW4_02466; 3-hydroxyacyl-CoA dehydrogenase / enoyl-CoA hydratase / 3-hydroxybutyryl-CoA epimerase: fadJ; 3-hydroxyacyl-CoA dehydrogenase / enoyl-CoA hydratase / 3-hydroxybutyryl-CoA epimerase / enoyl-CoA isomerase: fadB.
- (S)-3-Hydroxybutanoyl-CoA => Acetoacetyl-CoA. (S)-3-Hydroxybutanoyl-CoA + NADP+ <=> Acetoacetyl-CoA + NADPH + H+ (R01976, EC 1.1.1.157). Catalysed by 3-hydroxybutyryl-CoA dehydrogenase: PputUW4_03317.
- Acetoacetyl-CoA => Acetyl-CoA. 2 Acetyl-CoA <=> CoA + Acetoacetyl-CoA (R00238, EC 2.3.1.16, 2.3.1.9). Catalysed by acetyl-CoA C-acetyltransferase: atoB (PputUW4_01994), PputUW4_01654, PputUW4_00575, PputUW4_03684, PputUW4_02464, PputUW4_01695, PputUW4_01593; acetyl-CoA acyltransferase: PputUW4_01341, fadA.
- 4-Carboxy-4-hydroxy-2-oxoadipate <=> Oxaloacetate + Pyruvate (R00350, EC 4.1.3.17). Catalysed by 4-hydroxy-4-methyl-2-oxoglutarate aldolase: PputUW4_03333.
- Benzoate => (1R,6S)-1,6-Dihydroxycyclohexa-2,4-diene-1-carboxylate. Benzoate + NADH + H+ + Oxygen <=> (1R,6S)-1,6-Dihydroxycyclohexa-2,4-diene-1-carboxylate + NAD+ (R05621, EC 1.14.12.10). Catalysed by benzoate/toluate 1,2-dioxygenase subunit alpha: benA (PputUW4_03257); benzoate/toluate 1,2-dioxygenase subunit beta: benB (PputUW4_03256); benzoate/toluate 1,2-dioxygenase reductase component: benC (PputUW4_03255).
- (1R,6S)-1,6-Dihydroxycyclohexa-2,4-diene-1-carboxylate => Catechol. (1R,6S)-1,6-Dihydroxycyclohexa-2,4-diene-1-carboxylate + NAD+ <=> Catechol + NADH + CO2 + H+ (R00813, EC 1.3.1.25). Catalysed by dihydroxycyclohexadiene carboxylate dehydrogenase: xylL (PputUW4_03254).
- Benzoate => (1R,6S)-1,6-Dihydroxycyclohexa-2,4-diene-1-carboxylate. Benzoate + NADPH + H+ + Oxygen <=> (1R,6S)-1,6-Dihydroxycyclohexa-2,4-diene-1-carboxylate + NADP+ (R05622, EC 1.14.12.10). Catalysed by benzoate/toluate 1,2-dioxygenase subunit alpha: benA; benzoate/toluate 1,2-dioxygenase subunit beta: benB; benzoate/toluate 1,2-dioxygenase reductase component: benC.

## Compounds on the reference map, across all species
Pyruvate; Acetyl-CoA; Oxaloacetate; Acetaldehyde; Catechol; Succinyl-CoA; Phenol; 4-Hydroxybenzoate; Benzoate; 2,3-Dihydroxybenzoate; 3,4-Dihydroxybenzoate; Acetoacetyl-CoA; Benzoyl-CoA; Glutaryl-CoA; Hydroquinone; 3-Hydroxybenzoate; 2-Hydroxy-2,4-pentadienoate; 2,5-Dihydroxybenzoate; 2-Hydroxymuconate semialdehyde; 3-Oxoadipate; Crotonoyl-CoA; Pimeloyl-CoA; (S)-3-Hydroxybutanoyl-CoA; 3-Carboxy-cis,cis-muconate; 2-Carboxy-2,5-dihydro-5-oxofuran-2-acetate; Benzene; Resorcinol; 2-Maleylacetate; 3-Oxoadipyl-CoA; Glutaconyl-1-CoA; cis,cis-Muconate; 2-Hydroxymuconate; 4-Methoxybenzoate; Benzene-1,2,4-triol; 4-Hydroxybenzoyl-CoA; gamma-Oxalocrotonate; 2-Oxo-2,3-dihydrofuran-5-acetate; 4-Hydroxy-2-oxopentanoate; 2-Pyrone-4,6-dicarboxylate; 3-Hydroxy-cis,cis-muconate; 4-Oxocyclohexanecarboxylate; cis-1,2-Dihydrobenzene-1,2-diol; 4-Carboxy-4-hydroxy-2-oxoadipate; (1E,3E)-4-Hydroxybuta-1,3-diene-1,2,4-tricarboxylate; trans-4-Hydroxycyclohexanecarboxylate; (1E)-4-Oxobut-1-ene-1,2,4-tricarboxylate; 3-Carboxy-2-hydroxymuconate semialdehyde; 4-Carboxy-2-hydroxymuconate semialdehyde; 3-Carboxy-2,5-dihydro-5-oxofuran-2-acetate; 2-Hydroxy-2-hydropyrone-4,6-dicarboxylate; Parapyruvate; 4-Methylene-2-oxoglutarate; (1R,6S)-1,6-Dihydroxycyclohexa-2,4-diene-1-carboxylate; Cyclohexa-1,5-diene-1-carbonyl-CoA; 2-Aminobenzenesulfonate; 3-Sulfocatechol; 3-Hydroxypimeloyl-CoA; 3-Oxopimeloyl-CoA; 6-Carboxyhex-2-enoyl-CoA; 6-Hydroxycyclohex-1-ene-1-carbonyl-CoA; Cyclohexa-2,5-diene-1-carbonyl-CoA; Cyclohexa-1,4-diene-1-carbonyl-CoA; Cyclohex-1-ene-1-carbonyl-CoA; 2-Hydroxycyclohexane-1-carbonyl-CoA; 2-Oxocyclohexane-1-carbonyl-CoA; 6-Oxocyclohex-1-ene-1-carbonyl-CoA; Cyclohexane-1-carboxylate; Cyclohexane-1-carbonyl-CoA; 5-Carboxy-2-pentenoyl-CoA; (S)-5-Oxo-2,5-dihydrofuran-2-acetate; 3,4-Didehydroadipyl-CoA; 3,4-Didehydroadipyl-CoA semialdehyde; 2,3-Epoxy-2,3-dihydrobenzoyl-CoA; 2,6-Dihydroxybenzoate; cis-4-Hydroxycyclohexane-1-carboxylate; 4-Oxocyclohex-2-ene-1-carboxylate; 4-Oxocyclohex-2,5-dienecarboxylate

## Modules complete in this genome
- Benzoate degradation, benzoate => catechol / methylbenzoate => methylcatechol (M00551)
- Catechol ortho-cleavage, catechol => 3-oxoadipate (M00568)

## Related pathways
- Glycolysis / Gluconeogenesis; Citrate cycle (TCA cycle); Tyrosine metabolism; Phenylalanine metabolism; Chlorocyclohexane and chlorobenzene degradation; Aminobenzoate degradation; Folate biosynthesis
